One subsystem of KBase model GCF_000195875.1, a genome-scale metabolic model of Mycoplasmopsis pulmonis UAB CTIP: 4 reactions.
The model file names no subsystems; reactions are grouped by the subsystem or pathway that their identifiers have in BiGG, VMH, KEGG or MetaCyc, so a group may be only a fragment of its pathway.

reaction | equation | compartment | EC | gene rule | PMID
nitrous-oxide:NAD+ oxidoreductase | H2O + NAD + Nitrous oxide -> NADH + H+ + 2 NO | cytosol | 1.7.1.14 | - | -
nitric-oxide:ferricytochrome-c oxidoreductase | H2O + Cytochrome c3+ + NO -> 2 H+ + Nitrite + Cytochrome c2+ | cytosol | 1.7.2.1 | - | -
Ammonia:ferredoxin oxidoreductase | 8 H+ + Nitrite + 6 Reducedferredoxin -> 2 H2O + NH3 + 6 Oxidizedferredoxin | cytosol | 1.7.7.1 | - | -
reduced ferredoxin:dinitrogen oxidoreductase (ATP-hydrolysing) | 16 ADP + 16 Phosphate + 2 NH3 + 6 H+ + 8 Oxidizedferredoxin + H2 -> 16 H2O + 16 ATP + N2 + 8 Reducedferredoxin | cytosol | 1.18.6.1 | - | -

Subsystem: Nitrogen metabolism